One subsystem of Lahtvee2016 - Automatically generated model for S. cerevisiae - osmo600_2 (BioModels MODEL1511100016), a genome-scale metabolic model of Saccharomyces cerevisiae: 43 reactions.

- ADP [cytosol] + ATP [mitochondria] + phosphate [cytosol] + H(+) [cytosol] + H2O [mitochondria] => ADP [mitochondria] + ATP [cytosol] + phosphate [mitochondria] + H(+) [mitochondria] + H2O [cytosol]. ADP,ATP carrier protein 1, no gene assigned.
- carnitinium [mitochondria] + O-acetylcarnitine [cytosol] => carnitinium [cytosol] + O-acetylcarnitine [mitochondria]. Mitochondrial carnitine carrier, no gene assigned.
- malate [cytosol] + phosphate [mitochondria] <=> malate [mitochondria] + phosphate [cytosol]. Mitochondrial dicarboxylate transporter, no gene assigned.
- malate [cytosol] + citrate [mitochondria] <=> malate [mitochondria] + citrate [cytosol]. Tricarboxylate transport protein, no gene assigned.
- succinate [mitochondria] + malate [cytosol] <=> succinate [cytosol] + malate [mitochondria]. Mitochondrial dicarboxylate transporter, no gene assigned.
- succinate [cytosol] + phosphate [mitochondria] <=> succinate [mitochondria] + phosphate [cytosol]. Mitochondrial dicarboxylate transporter, no gene assigned.
- fumarate [mitochondria] + succinate [cytosol] => fumarate [cytosol] + succinate [mitochondria]. Succinate/fumarate mitochondrial transporter, no gene assigned.
- FADH2 [mitochondria] + fumarate [cytosol] => FAD [mitochondria] + succinate [cytosol]. Fumarate reductase (EC 1.3.1.6), no gene assigned.
- isocitrate [mitochondria] + citrate [cytosol] <=> isocitrate [cytosol] + citrate [mitochondria]. Tricarboxylate transport protein, no gene assigned.
- phosphate [cytosol] + H(+) [cytosol] <=> phosphate [mitochondria] + H(+) [mitochondria]. Mitochondrial phosphate carrier protein, no gene assigned.
- oxaloacetate [cytosol] + H(+) [cytosol] => oxaloacetate [mitochondria] + H(+) [mitochondria]. Mitochondrial oxaloacetate transport protein, no gene assigned.
- L-ornithine [cytosol] + H(+) [mitochondria] <=> L-ornithine [mitochondria] + H(+) [cytosol]. Mitochondrial ornithine carrier protein, no gene assigned.
- O2 [cytosol] <=> O2 [mitochondria]. Transport of O2, mitochondrial, no gene assigned.
- CO2 [cytosol] <=> CO2 [mitochondria]. Transport of CO2, mitochondrial, no gene assigned.
- ethanol [cytosol] <=> ethanol [mitochondria]. Transport of ethanol, mitochondrial, no gene assigned.
- NH3 [cytosol] <=> NH3 [mitochondria]. Transport of NH3, mitochondrial, no gene assigned.
- tetrahydrofolate [mitochondria] <=> tetrahydrofolate [cytosol]. Transport of tetrahydrofolate, mitochondrial, no gene assigned.
- 5,10-methylenetetrahydrofolate [mitochondria] <=> 5,10-methylenetetrahydrofolate [cytosol]. Transport of 5,10-methylenetetrahydrofolate, mitochondrial, no gene assigned.
- L-serine [mitochondria] <=> L-serine [cytosol]. Transport of L-serine, mitochondrial, no gene assigned.
- glycine [mitochondria] <=> glycine [cytosol]. Transport of glycine, mitochondrial, no gene assigned.
- L-proline [mitochondria] <=> L-proline [cytosol]. Transport of L-proline, mitochondrial, no gene assigned.
- acetate [mitochondria] <=> acetate [cytosol]. Transport of acetate, mitochondrial, no gene assigned.
- O-acetylcarnitine [cytosol] => O-acetylcarnitine [mitochondria]. Transport of O-acetylcarnitine, mitochondrial, no gene assigned.
- carnitinium [mitochondria] => carnitinium [cytosol]. Transport of carnitine, mitochondrial, no gene assigned.
- L-threonine [mitochondria] <=> L-threonine [cytosol]. Transport of L-threonine, mitochondrial, no gene assigned.
- 2-oxoadipate [mitochondria] => 2-oxoadipate [cytosol]. Transport of 2-oxoadipate, mitochondrial, no gene assigned.
- 2-isopropylmalate [cytosol] <=> 2-isopropylmalate [mitochondria]. Transport of 2-isopropylmalate, mitochondrial, no gene assigned.
- (R)-lactate [cytosol] + H(+) [cytosol] <=> (R)-lactate [mitochondria] + H(+) [mitochondria]. Transport of (R)-lactate, mitochondrial, no gene assigned.
- pyruvate [cytosol] + H(+) [cytosol] <=> pyruvate [mitochondria] + H(+) [mitochondria]. Transport of pyruvate, mitochondrial, no gene assigned.
- (R)-3-methyl-2-oxobutanoate [cytosol] <=> (R)-3-methyl-2-oxobutanoate [mitochondria]. Transport of (R)-2-oxoisovalerate, mitochondrial, no gene assigned.
- (R)-3-methyl-2-oxobutanoate [cytosol] <=> (R)-3-methyl-2-oxobutanoate [mitochondria]. Transport of 3-methyl-2-oxobutanoate, mitochondrial, no gene assigned.
- 3-methyl-2-oxopentanoate [cytosol] <=> 3-methyl-2-oxopentanoate [mitochondria]. Transport of 3-methyl-2-oxopentanoate, mitochondrial, no gene assigned.
- dihydrofolate [cytosol] <=> dihydrofolate [mitochondria]. Transport of dihydrofolate, mitochondrial, no gene assigned.
- acetyl-[acp] [cytosol] <=> acetyl-[acp] [mitochondria]. Acyl-[acyl-carrier-protein] transporter, mitochondrial, no gene assigned.
- butyryl-[acp] [cytosol] <=> butyryl-[acp] [mitochondria]. Acyl-[acyl-carrier-protein] transporter, mitochondrial, no gene assigned.
- hexanoyl-[acp] [cytosol] <=> hexanoyl-[acp] [mitochondria]. Acyl-[acyl-carrier-protein] transporter, mitochondrial, no gene assigned.
- octanoyl-[acp] [cytosol] <=> octanoyl-[acp] [mitochondria]. Acyl-[acyl-carrier-protein] transporter, mitochondrial, no gene assigned.
- decanoyl-[acp] [cytosol] <=> decanoyl-[acp] [mitochondria]. Acyl-[acyl-carrier-protein] transporter, mitochondrial, no gene assigned.
- dodecanoyl-[acp] [cytosol] <=> dodecanoyl-[acp] [mitochondria]. Acyl-[acyl-carrier-protein] transporter, mitochondrial, no gene assigned.
- tetradecanoyl-[acp] [cytosol] <=> tetradecanoyl-[acp] [mitochondria]. Acyl-[acyl-carrier-protein] transporter, mitochondrial, no gene assigned.
- hexadecanoyl-[acp] [cytosol] <=> hexadecanoyl-[acp] [mitochondria]. Acyl-[acyl-carrier-protein] transporter, mitochondrial, no gene assigned.
- stearoyl-[acp] [mitochondria] <=> stearoyl-[acp] [cytosol]. Acyl-[acyl-carrier-protein] transporter, mitochondrial, no gene assigned.
- H2O [mitochondria] <=> H2O [cytosol]. Transport of H2O, mitochondrial, no gene assigned.

Subsystem: Transport, mitochondrial